One subsystem of 1262797.0 (lanl/friendlyNets), a genome-scale metabolic model of Clostridium sp. CAG:349: 7 reactions and 8 genes.
The model file names no subsystems; reactions are grouped by the subsystem or pathway that their identifiers have in BiGG, VMH, KEGG or MetaCyc, so a group may be only a fragment of its pathway.

- L-Malate <=> H2O + Fumarate in the cytosol. (S)-malate hydro-lyase (fumarate-forming) (EC 4.2.1.2), encoded by CDD08704.1 or CDD08705.1.
- Isocitrate + NADP <=> NADPH + H+ + Oxalosuccinate in the cytosol. Isocitrate:NADP+ oxidoreductase (decarboxylating) (EC 1.1.1.42), encoded by CDD08886.1.
- Oxalosuccinate + H+ => CO2 + 2-Oxoglutarate in the cytosol. oxalosuccinate carboxy-lyase (2-oxoglutarate-forming) (EC 1.1.1.42, 4.1.1.-), encoded by CDD08886.1.
- CoA + 2-Oxoglutarate + 2 Oxidizedferredoxin => CO2 + H+ + Succinyl-CoA + 2 Reducedferredoxin in the cytosol. 2-oxoglutarate:ferredoxin oxidoreductase (decarboxylating) (EC 1.2.7.3), encoded by CDD10523.1 or CDD10521.1 or CDD10525.1.
- Isocitrate <=> cis-Aconitate + H2O in the cytosol. isocitrate hydro-lyase (cis-aconitate-forming) (EC 4.2.1.3), encoded by CDD09357.1.
- Citrate <=> H2O + cis-Aconitate in the cytosol. citrate hydro-lyase (cis-aconitate-forming) (EC 4.2.1.3, 4.2.1.4), encoded by CDD09357.1.
- H2O + Acetyl-CoA + Oxaloacetate => CoA + H+ + Citrate in the cytosol. acetyl-CoA:oxaloacetate C-acetyltransferase (thioester-hydrolysing) (EC 2.3.3.1, 2.3.3.16, 2.3.3.3), encoded by CDD10221.1.

Subsystem: Citrate cycle (TCA cycle)